One subsystem of SRR9220620.asm1 (Gibbons-Lab/2021_microbiome_course_data), a genome-scale metabolic model of an organism or community that the file does not name: 3 reactions and 5 genes.
The model file names no subsystems; reactions are grouped by the subsystem or pathway that their identifiers have in BiGG, VMH, KEGG or MetaCyc, so a group may be only a fragment of its pathway.

1. Dihydrofolate reductase (NAD+), EC 1.5.1.3
   7,8-Dihydrofolate + H+ + NADH → NAD+ + 5,6,7,8-Tetrahydrofolate  (cytosol)
   Genes: k141_107_63 or k141_114_33
   KEGG R00936; MetaNetX MNXR97402

2. Glycine cleavage complex, EC 2.1.2.10
   S Aminomethyldihydrolipoylprotein CH6NS2X + 5,6,7,8-Tetrahydrofolate → Dihydrolipolprotein H2S2X + 5,10-Methylenetetrahydrofolate + Ammonium  (cytosol)
   Genes: k141_115_27 or (k141_115_27 and k141_115_28)
   KEGG R04125; MetaNetX MNXR100068

3. FGFT_1
   N1-(5-Phospho-D-ribosyl)glycinamide + H2O + 5,10-Methenyltetrahydrofolate → N2-Formyl-N1-(5-phospho-D-ribosyl)glycinamide + 2 H+ + 5,6,7,8-Tetrahydrofolate  (cytosol)
   Genes: k141_97_33

Subsystem: One carbon pool by folate